A KEGG organism pathway
Organism: Citrobacter sp. Y3 (Prokaryotes > Bacteria > Enterobacteria > Citrobacter)
Genes are placed on KEGG's reference pathway by orthology. The organism may not use every step.
Only part of this genome's gene assignments is listed here.

Reactions:
- Geraniol => Geranial. Geraniol + NADP+ <=> Geranial + NADPH + H+ (R03581, EC 1.1.1.183). Catalysed by alcohol/geraniol dehydrogenase (NADP+): HAP28_21875.
- 3-Hydroxy-3-(4-methylpent-3-en-1-yl)glutaryl-CoA => 7-Methyl-3-oxo-6-octenoyl-CoA. 3-Hydroxy-3-(4-methylpent-3-en-1-yl)glutaryl-CoA <=> 7-Methyl-3-oxo-6-octenoyl-CoA + Acetate (R08090, EC 4.1.3.4). Catalysed by hydroxymethylglutaryl-CoA lyase: HAP28_21630.
- 7-Methyl-3-oxo-6-octenoyl-CoA => 5-Methylhex-4-enoyl-CoA. 7-Methyl-3-oxo-6-octenoyl-CoA + CoA <=> 5-Methylhex-4-enoyl-CoA + Acetyl-CoA (R08091, EC 2.3.1.16). Catalysed by acetyl-CoA acyltransferase: fadI (HAP28_17615), fadA (HAP28_24645).
- (2E)-5-Methylhexa-2,4-dienoyl-CoA => 3-Hydroxy-5-methylhex-4-enoyl-CoA. (2E)-5-Methylhexa-2,4-dienoyl-CoA + H2O <=> 3-Hydroxy-5-methylhex-4-enoyl-CoA (R08093, EC 4.2.1.17). Catalysed by 3-hydroxyacyl-CoA dehydrogenase / enoyl-CoA hydratase / 3-hydroxybutyryl-CoA epimerase: fadJ (HAP28_17610); 3-hydroxyacyl-CoA dehydrogenase / enoyl-CoA hydratase / 3-hydroxybutyryl-CoA epimerase / enoyl-CoA isomerase: fadB (HAP28_24640).
- 3-Hydroxy-5-methylhex-4-enoyl-CoA => 5-Methyl-3-oxo-4-hexenoyl-CoA. 3-Hydroxy-5-methylhex-4-enoyl-CoA + NAD+ <=> 5-Methyl-3-oxo-4-hexenoyl-CoA + NADH + H+ (R08094, EC 1.1.1.35). Catalysed by 3-hydroxyacyl-CoA dehydrogenase / enoyl-CoA hydratase / 3-hydroxybutyryl-CoA epimerase: fadJ; 3-hydroxyacyl-CoA dehydrogenase / enoyl-CoA hydratase / 3-hydroxybutyryl-CoA epimerase / enoyl-CoA isomerase: fadB.
- 5-Methyl-3-oxo-4-hexenoyl-CoA => 3-Methylcrotonyl-CoA. 5-Methyl-3-oxo-4-hexenoyl-CoA + CoA <=> 3-Methylcrotonyl-CoA + Acetyl-CoA (R08095, EC 2.3.1.16). Catalysed by acetyl-CoA acyltransferase: fadI, fadA.
- cis-2-Methyl-5-isopropylhexa-2,5-dienoyl-CoA => 3-Hydroxy-2,6-dimethyl-5-methylene-heptanoyl-CoA. cis-2-Methyl-5-isopropylhexa-2,5-dienoyl-CoA + H2O <=> 3-Hydroxy-2,6-dimethyl-5-methylene-heptanoyl-CoA (R06411, EC 4.2.1.17). Catalysed by 3-hydroxyacyl-CoA dehydrogenase / enoyl-CoA hydratase / 3-hydroxybutyryl-CoA epimerase: fadJ; 3-hydroxyacyl-CoA dehydrogenase / enoyl-CoA hydratase / 3-hydroxybutyryl-CoA epimerase / enoyl-CoA isomerase: fadB.
- trans-2-Methyl-5-isopropylhexa-2,5-dienoyl-CoA => 3-Hydroxy-2,6-dimethyl-5-methylene-heptanoyl-CoA. trans-2-Methyl-5-isopropylhexa-2,5-dienoyl-CoA + H2O <=> 3-Hydroxy-2,6-dimethyl-5-methylene-heptanoyl-CoA (R06412, EC 4.2.1.17). Catalysed by 3-hydroxyacyl-CoA dehydrogenase / enoyl-CoA hydratase / 3-hydroxybutyryl-CoA epimerase: fadJ; 3-hydroxyacyl-CoA dehydrogenase / enoyl-CoA hydratase / 3-hydroxybutyryl-CoA epimerase / enoyl-CoA isomerase: fadB.
- Nerol => cis-Citral. Nerol + NADP+ <=> cis-Citral + NADPH + H+ (R08083, EC 1.1.1.183). Catalysed by alcohol/geraniol dehydrogenase (NADP+): HAP28_21875.

This pathway is Pinene, camphor and geraniol degradation - Citrobacter sp. Y3.
KEGG pathway ciy00907
Class: Metabolism > Metabolism of terpenoids and polyketides
